Carbon fixation in photosynthetic organisms in Synechococcus sp. (strain WH7803)
Subsystem of Path2Models BMID000000140603, a genome-scale metabolic model of Synechococcus sp. (strain WH7803). It holds 18 reactions and 18 genes.
The model assigns no subsystems; reactions are grouped by the KEGG pathway of their KEGG reaction, so a group may be only a fragment of its pathway. Arrows are two-way because the pipeline did not curate directions.

1. D-fructose-1,6-bisphosphate D-glyceraldehyde-3-phosphate-lyase (glycerone-phosphate-forming) (MNXR2184_i), EC 4.1.2.13
   D-fructofuranose 1,6-bisphosphate(4-) ⇌ D-glyceraldehyde 3-phosphate + glycerone phosphate  (intracellular)
   Genes: SynWH7803_1145 or SynWH7803_2152

2. D-glyceraldehyde-3-phosphate:NAD+ oxidoreductase (phosphorylating) (MNXR2549_i), EC 1.2.1.12, 1.2.1.13, 1.2.1.59
   H(+) + NADH(2-) + 3-phosphonato-D-glyceroyl phosphate(4-) ⇌ D-glyceraldehyde 3-phosphate + NAD(+) + phosphate  (intracellular)
   Genes: SynWH7803_0789 or SynWH7803_1460 or SynWH7803_0029

3. D-glyceraldehyde-3-phosphate aldose-ketose-isomerase (MNXR5115_i), EC 5.3.1.1
   glycerone phosphate ⇌ D-glyceraldehyde 3-phosphate  (intracellular)
   Genes: SynWH7803_1435

4. D-glyceraldehyde-3-phosphate:NADP+ oxidoreductase (phosphorylating) (MNXR2550_i), EC 1.2.1.13, 1.2.1.59
   H(+) + 3-phosphonato-D-glyceroyl phosphate(4-) + NADPH ⇌ NADP(+) + D-glyceraldehyde 3-phosphate + phosphate  (intracellular)
   Genes: SynWH7803_0029 or SynWH7803_0789 or SynWH7803_1460

5. Sedoheptulose-7-phosphate:D-glyceraldehyde-3-phosphate glycolaldehyde transferase (MNXR56324_i), EC 2.2.1.1
   sedoheptulose 7-phosphate(2-) + D-glyceraldehyde 3-phosphate ⇌ D-xylulose 5-phosphate(2-) + D-ribose 5-phosphate  (intracellular)
   Genes: SynWH7803_0195

6. D-ribose-5-phosphate aldose-ketose-isomerase (MNXR55894_i), EC 5.3.1.20, 5.3.1.6
   D-ribulose 5-phosphate(2-) ⇌ D-ribose 5-phosphate  (intracellular)
   Genes: SynWH7803_2066

7. D-Ribulose-5-phosphate 3-epimerase (MNXR4653_i), EC 5.1.3.1
   D-xylulose 5-phosphate(2-) ⇌ D-ribulose 5-phosphate(2-)  (intracellular)
   Genes: SynWH7803_1301

8. ATP:D-ribulose-5-phosphate 1-phosphotransferase (MNXR8268_i), EC 2.7.1.19
   H(+) + D-ribulose 1,5-bisphosphate(4-) + ADP ⇌ D-ribulose 5-phosphate(2-) + ATP  (intracellular)
   Genes: SynWH7803_1151

9. D-Fructose 6-phosphate:D-glyceraldehyde-3-phosphate glycolaldehyde transferase (MNXR35646_i), EC 2.2.1.1
   D-xylulose 5-phosphate(2-) + D-erythrose 4-phosphate(2-) ⇌ D-glyceraldehyde 3-phosphate + beta-D-fructofuranose 6-phosphate(2-)  (intracellular)
   Genes: SynWH7803_0195

10. D-Fructose-1,6-bisphosphate 1-phosphohydrolase (MNXR39683_i), EC 3.1.3.11
   H2O + D-fructofuranose 1,6-bisphosphate(4-) ⇌ beta-D-fructofuranose 6-phosphate(2-) + phosphate  (intracellular)
   Genes: SynWH7803_1300

11. Sedoheptulose 1,7-bisphosphate D-glyceraldehyde-3-phosphate-lyase (MNXR2186_i), EC 4.1.2.-, 4.1.2.13
   D-erythrose 4-phosphate(2-) + glycerone phosphate ⇌ sedoheptulose 1,7-bisphosphate(4-)  (intracellular)
   Genes: SynWH7803_1145 or SynWH7803_2152

12. Sedoheptulose 1,7-bisphosphate 1-phosphohydrolase (MNXR6398_i), EC 3.1.3.11, 3.1.3.37
   sedoheptulose 7-phosphate(2-) + phosphate ⇌ sedoheptulose 1,7-bisphosphate(4-) + H2O  (intracellular)
   Genes: SynWH7803_1300

13. ATP:3-phospho-D-glycerate 1-phosphotransferase (MNXR4189_i), EC 2.7.2.3
   3-phosphonato-D-glyceroyl phosphate(4-) + ADP ⇌ 3-phospho-D-glycerate + ATP  (intracellular)
   Genes: SynWH7803_2351

14. 3-phospho-D-glycerate carboxy-lyase (dimerizing; D-ribulose-1,5-bisphosphate-forming) (MNXR4589_i), EC 4.1.1.39
   2 H(+) + 2 3-phospho-D-glycerate ⇌ D-ribulose 1,5-bisphosphate(4-) + CO(2) + H2O  (intracellular)
   Genes: SynWH7803_0678 or SynWH7803_0679

15. phosphate:oxaloacetate carboxy-lyase (adding phosphate;phosphoenolpyruvate-forming) (MNXR4381_i), EC 4.1.1.31
   H(+) + oxaloacetate + phosphate ⇌ CO(2) + H2O + phosphoenolpyruvate  (intracellular)
   Genes: SynWH7803_0454

16. ATP:oxaloacetate carboxy-lyase (transphosphorylating;phosphoenolpyruvate-forming) (MNXR4383_i), EC 4.1.1.49
   CO(2) + ADP + phosphoenolpyruvate ⇌ ATP + oxaloacetate  (intracellular)
   Genes: SynWH7803_0454

17. L-Aspartate:2-oxoglutarate aminotransferase (MNXR32641_i), EC 2.6.1.1
   oxaloacetate + L-glutamate ⇌ 2-oxoglutarate + L-aspartate(1-)  (intracellular)
   Genes: SynWH7803_1472

18. L-Alanine:2-oxoglutarate aminotransferase (MNXR32635_i), EC 2.6.1.2
   pyruvate + L-glutamate ⇌ 2-oxoglutarate + L-alanine zwitterion  (intracellular)
   Genes: SynWH7803_1345 or SynWH7803_2010 or SynWH7803_1472